Biosynthesis of secondary metabolites - Vibrio cholerae O1 El Tor FJ147 (part 1 of 3)
KEGG pathway vcf01110
Organism: Vibrio cholerae O1 El Tor FJ147 (Prokaryotes > Bacteria > other Gammaproteobacteria > Vibrio)
Genes are placed on KEGG's reference pathway by orthology. The organism may not use every step.
Class: Pathway map

## Heme biosynthesis, plants and bacteria, glutamate => heme (module M00121, complete in this genome)
1. L-Glutamate <=> L-Glutamyl-tRNA(Glu). tRNA(Glu) + L-Glutamate + ATP <=> L-Glutamyl-tRNA(Glu) + Diphosphate + AMP (R05578, EC 6.1.1.17). Catalysed by glutamyl-tRNA synthetase: IR04_16225.
2. L-Glutamyl-tRNA(Glu) <=> (S)-4-Amino-5-oxopentanoate. L-Glutamyl-tRNA(Glu) + NADPH + H+ <=> (S)-4-Amino-5-oxopentanoate + tRNA(Glu) + NADP+ (R04109, EC 1.2.1.70). Catalysed by glutamyl-tRNA reductase: hemA (IR04_15985).
3. (S)-4-Amino-5-oxopentanoate <=> 5-Aminolevulinate. 5-Aminolevulinate <=> (S)-4-Amino-5-oxopentanoate (R02272, EC 5.4.3.8). Catalysed by glutamate-1-semialdehyde 2,1-aminomutase: IR04_08070.
4. 5-Aminolevulinate <=> Porphobilinogen. 2 5-Aminolevulinate <=> Porphobilinogen + 2 H2O (R00036, EC 4.2.1.24). Catalysed by porphobilinogen synthase: IR04_05445.
5. Porphobilinogen <=> Hydroxymethylbilane. 4 Porphobilinogen + H2O <=> Hydroxymethylbilane + 4 Ammonia (R00084, EC 2.5.1.61). Catalysed by hydroxymethylbilane synthase: hemC (IR04_05505).
6. Hydroxymethylbilane <=> Uroporphyrinogen III. Hydroxymethylbilane <=> Uroporphyrinogen III + H2O (R03165, EC 4.2.1.75). Catalysed by uroporphyrinogen-III synthase: IR04_05500.
7. Uroporphyrinogen III <=> Coproporphyrinogen III. Uroporphyrinogen III <=> Coproporphyrinogen III + 4 CO2 (R03197, EC 4.1.1.37). Catalysed by uroporphyrinogen decarboxylase: hemE (IR04_06580).
8. Coproporphyrinogen III <=> Protoporphyrinogen IX. Coproporphyrinogen III + Oxygen <=> Protoporphyrinogen IX + 2 CO2 + 2 H2O (R03220, EC 1.3.3.3). Catalysed by coproporphyrinogen III oxidase: IR04_05185. Alternatively: Coproporphyrinogen III + 2 S-Adenosyl-L-methionine <=> Protoporphyrinogen IX + 2 CO2 + 2 L-Methionine + 2 5'-Deoxyadenosine (R06895, EC 1.3.98.3). Catalysed by oxygen-independent coproporphyrinogen III oxidase: IR04_05485.
9. Protoporphyrinogen IX <=> Protoporphyrin. Protoporphyrinogen IX + 3 Quinone <=> Protoporphyrin + 3 Hydroquinone (R09489, EC 1.3.5.3). Catalysed by menaquinone-dependent protoporphyrinogen oxidase: IR04_18870.
10. Protoporphyrin <=> Heme. Protoporphyrin + Fe2+ <=> Heme + 2 H+ (R00310, EC 4.98.1.1). Catalysed by protoporphyrin/coproporphyrin ferrochelatase: IR04_10275.

## Valine/isoleucine biosynthesis, pyruvate => valine / 2-oxobutanoate => isoleucine (module M00019, complete in this genome)
1. Pyruvate <=> (S)-2-Acetolactate. (S)-2-Acetolactate + CO2 <=> 2 Pyruvate (R00226, EC 2.2.1.6). Catalysed by acetolactate synthase I/II/III large subunit: IR04_05070, IR04_13160, IR04_17495; acetolactate synthase I/III small subunit: ilvH (IR04_17490); acetolactate synthase II small subunit: IR04_05065.
2. (S)-2-Acetolactate <=> 3-Hydroxy-3-methyl-2-oxobutanoic acid (R05071, EC 1.1.1.86). Catalysed by ketol-acid reductoisomerase: IR04_05720.
3. 3-Hydroxy-3-methyl-2-oxobutanoic acid <=> (R)-2,3-Dihydroxy-3-methylbutanoate. (R)-2,3-Dihydroxy-3-methylbutanoate + NADP+ <=> 3-Hydroxy-3-methyl-2-oxobutanoic acid + NADPH + H+ (R04440, EC 1.1.1.86). Catalysed by ketol-acid reductoisomerase: IR04_05720.
- Alternative to steps 2-3: (S)-2-Acetolactate => (R)-2,3-Dihydroxy-3-methylbutanoate. (R)-2,3-Dihydroxy-3-methylbutanoate + NADP+ <=> (S)-2-Acetolactate + NADPH + H+ (R04439, EC 1.1.1.86). Catalysed by ketol-acid reductoisomerase: IR04_05720.
4. (R)-2,3-Dihydroxy-3-methylbutanoate <=> 3-Methyl-2-oxobutanoic acid. (R)-2,3-Dihydroxy-3-methylbutanoate <=> 3-Methyl-2-oxobutanoic acid + H2O (R04441, EC 4.2.1.9). Catalysed by dihydroxy-acid dehydratase: IR04_05055.
5. 3-Methyl-2-oxobutanoic acid <=> L-Valine. L-Valine + 2-Oxoglutarate <=> 3-Methyl-2-oxobutanoic acid + L-Glutamate (R01214, EC 2.6.1.42). Catalysed by branched-chain amino acid aminotransferase: IR04_05060.
6. New starting compound: 2-Oxobutanoate <=> (S)-2-Aceto-2-hydroxybutanoate. Pyruvate + 2-Oxobutanoate <=> (S)-2-Aceto-2-hydroxybutanoate + CO2 (R08648, EC 2.2.1.6). Catalysed by acetolactate synthase I/II/III large subunit: IR04_05070, IR04_13160, IR04_17495; acetolactate synthase I/III small subunit: ilvH; acetolactate synthase II small subunit: IR04_05065.
7. (S)-2-Aceto-2-hydroxybutanoate <=> (R)-3-Hydroxy-3-methyl-2-oxopentanoate (R05069, EC 1.1.1.86). Catalysed by ketol-acid reductoisomerase: IR04_05720.
8. (R)-3-Hydroxy-3-methyl-2-oxopentanoate <=> (R)-2,3-Dihydroxy-3-methylpentanoate. (R)-2,3-Dihydroxy-3-methylpentanoate + NADP+ <=> (R)-3-Hydroxy-3-methyl-2-oxopentanoate + NADPH + H+ (R05068, EC 1.1.1.86). Catalysed by ketol-acid reductoisomerase: IR04_05720.
9. (R)-2,3-Dihydroxy-3-methylpentanoate <=> (S)-3-Methyl-2-oxopentanoic acid. (R)-2,3-Dihydroxy-3-methylpentanoate <=> (S)-3-Methyl-2-oxopentanoic acid + H2O (R05070, EC 4.2.1.9). Catalysed by dihydroxy-acid dehydratase: IR04_05055.
10. (S)-3-Methyl-2-oxopentanoic acid <=> L-Isoleucine. L-Isoleucine + 2-Oxoglutarate <=> (S)-3-Methyl-2-oxopentanoic acid + L-Glutamate (R02199, EC 2.6.1.42). Catalysed by branched-chain amino acid aminotransferase: IR04_05060.

## Histidine biosynthesis, PRPP => histidine (module M00026, complete in this genome)
1. 5-Phospho-alpha-D-ribose 1-diphosphate <=> 1-(5-Phospho-D-ribosyl)-ATP. 1-(5-Phospho-D-ribosyl)-ATP + Diphosphate <=> ATP + 5-Phospho-alpha-D-ribose 1-diphosphate (R01071, EC 2.4.2.17). Catalysed by ATP phosphoribosyltransferase: hisG (IR04_10985).
2. 1-(5-Phospho-D-ribosyl)-ATP <=> Phosphoribosyl-AMP. 1-(5-Phospho-D-ribosyl)-ATP + H2O <=> Phosphoribosyl-AMP + Diphosphate (R04035, EC 3.6.1.31). Catalysed by phosphoribosyl-AMP cyclohydrolase / phosphoribosyl-ATP pyrophosphohydrolase: IR04_11020.
3. Phosphoribosyl-AMP <=> 5-(5-Phospho-D-ribosylaminoformimino)-1-(5-phosphoribosyl)-imidazole-4-carboxamide. Phosphoribosyl-AMP + H2O <=> 5-(5-Phospho-D-ribosylaminoformimino)-1-(5-phosphoribosyl)-imidazole-4-carboxamide (R04037, EC 3.5.4.19). Catalysed by phosphoribosyl-AMP cyclohydrolase / phosphoribosyl-ATP pyrophosphohydrolase: IR04_11020.
4. 5-(5-Phospho-D-ribosylaminoformimino)-1-(5-phosphoribosyl)-imidazole-4-carboxamide <=> N-(5'-Phospho-D-1'-ribulosylformimino)-5-amino-1-(5''-phospho-D-ribosyl)-4-imidazolecarboxamide (R04640, EC 5.3.1.16). Catalysed by phosphoribosylformimino-5-aminoimidazole carboxamide ribotide isomerase: IR04_11010.
5. N-(5'-Phospho-D-1'-ribulosylformimino)-5-amino-1-(5''-phospho-D-ribosyl)-4-imidazolecarboxamide <=> D-erythro-1-(Imidazol-4-yl)glycerol 3-phosphate. N-(5'-Phospho-D-1'-ribulosylformimino)-5-amino-1-(5''-phospho-D-ribosyl)-4-imidazolecarboxamide + L-Glutamine <=> D-erythro-1-(Imidazol-4-yl)glycerol 3-phosphate + 1-(5'-Phosphoribosyl)-5-amino-4-imidazolecarboxamide + L-Glutamate (R04558, EC 4.3.2.10). Catalysed by imidazole glycerol-phosphate synthase subunit HisF: IR04_11015; imidazole glycerol-phosphate synthase subunit HisH: IR04_11005.
6. D-erythro-1-(Imidazol-4-yl)glycerol 3-phosphate <=> 3-(Imidazol-4-yl)-2-oxopropyl phosphate. D-erythro-1-(Imidazol-4-yl)glycerol 3-phosphate <=> 3-(Imidazol-4-yl)-2-oxopropyl phosphate + H2O (R03457, EC 4.2.1.19). Catalysed by imidazoleglycerol-phosphate dehydratase / histidinol-phosphatase: IR04_11000.
7. 3-(Imidazol-4-yl)-2-oxopropyl phosphate <=> L-Histidinol phosphate. L-Histidinol phosphate + 2-Oxoglutarate <=> 3-(Imidazol-4-yl)-2-oxopropyl phosphate + L-Glutamate (R03243, EC 2.6.1.9). Catalysed by histidinol-phosphate aminotransferase: IR04_10995.
8. L-Histidinol phosphate <=> L-Histidinol. L-Histidinol phosphate + H2O <=> L-Histidinol + Orthophosphate (R03013, EC 3.1.3.15). Catalysed by imidazoleglycerol-phosphate dehydratase / histidinol-phosphatase: IR04_11000.
9. L-Histidinol <=> L-Histidinal. L-Histidinol + NAD+ <=> L-Histidinal + NADH + H+ (R03012, EC 1.1.1.23). Catalysed by histidinol dehydrogenase: hisD (IR04_10990).
10. L-Histidinal <=> L-Histidine. L-Histidinal + H2O + NAD+ <=> L-Histidine + NADH + H+ (R01163, EC 1.1.1.23). Catalysed by histidinol dehydrogenase: hisD.

## Riboflavin biosynthesis, plants and bacteria, GTP => riboflavin/FMN/FAD (module M00125, complete in this genome)
1. GTP <=> 2,5-Diamino-6-(5-phospho-D-ribosylamino)pyrimidin-4(3H)-one. GTP + 4 H2O <=> Formate + 2,5-Diamino-6-(5-phospho-D-ribosylamino)pyrimidin-4(3H)-one + 2 Orthophosphate (R00425, EC 3.5.4.25). Catalysed by GTP cyclohydrolase II: IR04_11615; 3,4-dihydroxy 2-butanone 4-phosphate synthase / GTP cyclohydrolase II: IR04_16480.
2. 2,5-Diamino-6-(5-phospho-D-ribosylamino)pyrimidin-4(3H)-one <=> 5-Amino-6-(5'-phosphoribosylamino)uracil. 2,5-Diamino-6-(5-phospho-D-ribosylamino)pyrimidin-4(3H)-one + H2O <=> 5-Amino-6-(5'-phosphoribosylamino)uracil + Ammonia (R03459, EC 3.5.4.26). Catalysed by diaminohydroxyphosphoribosylaminopyrimidine deaminase / 5-amino-6-(5-phosphoribosylamino)uracil reductase: ribD (IR04_16490).
3. 5-Amino-6-(5'-phosphoribosylamino)uracil <=> 5-Amino-6-(5'-phospho-D-ribitylamino)uracil. 5-Amino-6-(5'-phospho-D-ribitylamino)uracil + NADP+ <=> 5-Amino-6-(5'-phosphoribosylamino)uracil + NADPH + H+ (R03458, EC 1.1.1.193). Catalysed by diaminohydroxyphosphoribosylaminopyrimidine deaminase / 5-amino-6-(5-phosphoribosylamino)uracil reductase: ribD.
4. 5-Amino-6-(5'-phospho-D-ribitylamino)uracil <=> 5-Amino-6-(1-D-ribitylamino)uracil. 5-Amino-6-(5'-phospho-D-ribitylamino)uracil + H2O <=> 5-Amino-6-(1-D-ribitylamino)uracil + Orthophosphate (R07280, EC 3.1.3.104). Catalysed by FMN hydrolase / 5-amino-6-(5-phospho-D-ribitylamino)uracil phosphatase: IR04_05550.
5. New starting compound: D-Ribulose 5-phosphate <=> L-3,4-Dihydroxybutan-2-one 4-phosphate. D-Ribulose 5-phosphate <=> L-3,4-Dihydroxybutan-2-one 4-phosphate + Formate (R07281, EC 4.1.99.12). Catalysed by 3,4-dihydroxy 2-butanone 4-phosphate synthase: IR04_04685; 3,4-dihydroxy 2-butanone 4-phosphate synthase / GTP cyclohydrolase II: IR04_16480.
6. 5-Amino-6-(1-D-ribitylamino)uracil + L-3,4-Dihydroxybutan-2-one 4-phosphate <=> 6,7-Dimethyl-8-(D-ribityl)lumazine. 5-Amino-6-(1-D-ribitylamino)uracil + L-3,4-Dihydroxybutan-2-one 4-phosphate <=> 6,7-Dimethyl-8-(D-ribityl)lumazine + 2 H2O + Orthophosphate (R04457, EC 2.5.1.78). Catalysed by 6,7-dimethyl-8-ribityllumazine synthase: ribH (IR04_16475).
7. 6,7-Dimethyl-8-(D-ribityl)lumazine <=> Riboflavin. 2 6,7-Dimethyl-8-(D-ribityl)lumazine <=> Riboflavin + 5-Amino-6-(1-D-ribitylamino)uracil (R00066, EC 2.5.1.9). Catalysed by riboflavin synthase: IR04_16485.
8. Riboflavin <=> FMN. ATP + Riboflavin <=> ADP + FMN (R00549, EC 2.7.1.26). Catalysed by riboflavin kinase / FMN adenylyltransferase: IR04_08825.
9. FMN <=> FAD. ATP + FMN <=> Diphosphate + FAD (R00161, EC 2.7.7.2). Catalysed by riboflavin kinase / FMN adenylyltransferase: IR04_08825.

## Menaquinone biosynthesis, chorismate (+ polyprenyl-PP) => menaquinol (module M00116, complete in this genome)
1. Chorismate <=> Isochorismate (R01717, EC 5.4.4.2). Catalysed by isochorismate synthase: IR04_09265; menaquinone-specific isochorismate synthase: IR04_15025.
2. Isochorismate <=> 2-Succinyl-5-enolpyruvyl-6-hydroxy-3-cyclohexene-1-carboxylate. Isochorismate + 2-Oxoglutarate <=> 2-Succinyl-5-enolpyruvyl-6-hydroxy-3-cyclohexene-1-carboxylate + CO2 (R08165, EC 2.2.1.9). Catalysed by 2-succinyl-5-enolpyruvyl-6-hydroxy-3-cyclohexene-1-carboxylate synthase: IR04_15020.
3. 2-Succinyl-5-enolpyruvyl-6-hydroxy-3-cyclohexene-1-carboxylate <=> (1R,6R)-6-Hydroxy-2-succinylcyclohexa-2,4-diene-1-carboxylate. 2-Succinyl-5-enolpyruvyl-6-hydroxy-3-cyclohexene-1-carboxylate <=> (1R,6R)-6-Hydroxy-2-succinylcyclohexa-2,4-diene-1-carboxylate + Pyruvate (R08166, EC 4.2.99.20). Catalysed by 2-succinyl-6-hydroxy-2,4-cyclohexadiene-1-carboxylate synthase: IR04_15015.
4. (1R,6R)-6-Hydroxy-2-succinylcyclohexa-2,4-diene-1-carboxylate <=> 2-Succinylbenzoate. 2-Succinylbenzoate + H2O <=> (1R,6R)-6-Hydroxy-2-succinylcyclohexa-2,4-diene-1-carboxylate (R04031, EC 4.2.1.113). Catalysed by o-succinylbenzoate synthase: IR04_15005.
5. 2-Succinylbenzoate <=> 2-Succinylbenzoyl-CoA. ATP + 2-Succinylbenzoate + CoA <=> AMP + Diphosphate + 2-Succinylbenzoyl-CoA (R04030, EC 6.2.1.26). Catalysed by o-succinylbenzoate---CoA ligase: IR04_15000.
6. 2-Succinylbenzoyl-CoA <=> 1,4-Dihydroxy-2-naphthoyl-CoA. 2-Succinylbenzoyl-CoA <=> 1,4-Dihydroxy-2-naphthoyl-CoA + H2O (R07263, EC 4.1.3.36). Catalysed by naphthoate synthase: IR04_15010.
7. 1,4-Dihydroxy-2-naphthoyl-CoA <=> 1,4-Dihydroxy-2-naphthoate. 1,4-Dihydroxy-2-naphthoyl-CoA + H2O <=> 1,4-Dihydroxy-2-naphthoate + CoA (R07262, EC 3.1.2.28). Catalysed by 1,4-dihydroxy-2-naphthoyl-CoA hydrolase: IR04_02455.
8. 1,4-Dihydroxy-2-naphthoate + all-trans-Polyprenyl diphosphate <=> Demethylmenaquinol. all-trans-Polyprenyl diphosphate + 1,4-Dihydroxy-2-naphthoate <=> Demethylmenaquinol + Diphosphate + CO2 (R10757, EC 2.5.1.74). Catalysed by 1,4-dihydroxy-2-naphthoate polyprenyltransferase: IR04_18420.
9. Demethylmenaquinol <=> Menaquinol. Demethylmenaquinol + S-Adenosyl-L-methionine <=> Menaquinol + S-Adenosyl-L-homocysteine (R09736, EC 2.1.1.163). Catalysed by demethylmenaquinone methyltransferase / 2-methoxy-6-polyprenyl-1,4-benzoquinol methylase: ubiE (IR04_05350).

## Ubiquinone biosynthesis, prokaryotes, chorismate (+ polyprenyl-PP) => ubiquinol (module M00117, complete in this genome)
1. Chorismate <=> 4-Hydroxybenzoate. 4-Hydroxybenzoate + Pyruvate <=> Chorismate (R01302, EC 4.1.3.40). Catalysed by chorismate lyase: IR04_05410.
2. 4-Hydroxybenzoate + all-trans-Polyprenyl diphosphate <=> 4-Hydroxy-3-polyprenylbenzoate. all-trans-Polyprenyl diphosphate + 4-Hydroxybenzoate <=> 4-Hydroxy-3-polyprenylbenzoate + Diphosphate (R05000, EC 2.5.1.39). Catalysed by 4-hydroxybenzoate polyprenyltransferase: ubiA (IR04_05405).
3. 4-Hydroxy-3-polyprenylbenzoate <=> 2-Polyprenylphenol. 2-Polyprenylphenol + CO2 <=> 4-Hydroxy-3-polyprenylbenzoate (R04985, EC 4.1.1.98). Catalysed by 4-hydroxy-3-polyprenylbenzoate decarboxylase: IR04_06435; flavin prenyltransferase: IR04_17800.
4. 2-Polyprenylphenol <=> 2-Polyprenyl-6-hydroxyphenol. 2-Polyprenylphenol + NADPH + H+ + Oxygen <=> 2-Polyprenyl-6-hydroxyphenol + NADP+ + H2O (R08768, EC 1.14.13.240). Catalysed by 2-polyprenylphenol 6-hydroxylase: IR04_17455.
5. 2-Polyprenyl-6-hydroxyphenol <=> 2-Polyprenyl-6-methoxyphenol. 2-Polyprenyl-6-hydroxyphenol + S-Adenosyl-L-methionine <=> 2-Polyprenyl-6-methoxyphenol + S-Adenosyl-L-homocysteine (R08769, EC 2.1.1.222). Catalysed by 2-polyprenyl-6-hydroxyphenyl methylase / 3-demethylubiquinone-9 3-methyltransferase: IR04_11585.
6. 2-Polyprenyl-6-methoxyphenol <=> 2-Methoxy-6-all-trans-polyprenyl-1,4-benzoquinol. 2-Polyprenyl-6-methoxyphenol + Oxygen <=> 2-Methoxy-6-all-trans-polyprenyl-1,4-benzoquinol + H2O (R12658, EC 1.14.13.-). Catalysed by 2-octaprenyl-6-methoxyphenol hydroxylase: IR04_17460.
7. 2-Methoxy-6-all-trans-polyprenyl-1,4-benzoquinol <=> 5-Methoxy-2-methyl-3-(all-trans-polyprenyl)benzene-1,4-diol. S-Adenosyl-L-methionine + 2-Methoxy-6-all-trans-polyprenyl-1,4-benzoquinol <=> S-Adenosyl-L-homocysteine + 5-Methoxy-2-methyl-3-(all-trans-polyprenyl)benzene-1,4-diol (R09737, EC 2.1.1.201). Catalysed by demethylmenaquinone methyltransferase / 2-methoxy-6-polyprenyl-1,4-benzoquinol methylase: ubiE.
8. 5-Methoxy-2-methyl-3-(all-trans-polyprenyl)benzene-1,4-diol <=> 3-Demethylubiquinol. 5-Methoxy-2-methyl-3-(all-trans-polyprenyl)benzene-1,4-diol + Reduced acceptor + Oxygen <=> 3-Demethylubiquinol + Acceptor + H2O (R12067, EC 1.14.99.60). Catalysed by 3-demethoxyubiquinol 3-hydroxylase: ubiF (IR04_10160).
9. 3-Demethylubiquinol <=> Ubiquinol. S-Adenosyl-L-methionine + 3-Demethylubiquinol <=> S-Adenosyl-L-homocysteine + Ubiquinol (R12657, EC 2.1.1.64). Catalysed by 2-polyprenyl-6-hydroxyphenyl methylase / 3-demethylubiquinone-9 3-methyltransferase: IR04_11585.

## Ubiquinone biosynthesis, O2-independent, prokaryotes, chorismate (+ polyprenyl-PP) => ubiquinol (module M00989, complete in this genome)
1. Chorismate <=> 4-Hydroxybenzoate. Reaction R01302 (IR04_05410), as in step 1 of module M00117.
2. 4-Hydroxybenzoate + all-trans-Polyprenyl diphosphate <=> 4-Hydroxy-3-polyprenylbenzoate. Reaction R05000 (ubiA), as in step 2 of module M00117.
3. 4-Hydroxy-3-polyprenylbenzoate <=> 2-Polyprenylphenol. Reaction R04985 (IR04_06435, IR04_17800), as in step 3 of module M00117.
4. 2-Polyprenylphenol <=> 2-Polyprenyl-6-hydroxyphenol. 2-Polyprenylphenol + Prephenate + Acceptor <=> 2-Polyprenyl-6-hydroxyphenol + Phenylpyruvate + CO2 + Reduced acceptor (R13439, EC 1.97.1.15). Catalysed by 2-(all-trans-polyprenyl)phenol 6-hydroxylase (prephenate) UbiU: IR04_08215; 2-(all-trans-polyprenyl)phenol 6-hydroxylase (prephenate) UbiV: IR04_08210.
5. 2-Polyprenyl-6-hydroxyphenol <=> 2-Polyprenyl-6-methoxyphenol. Reaction R08769 (IR04_11585), as in step 5 of module M00117.
6. 2-Polyprenyl-6-methoxyphenol <=> 2-Methoxy-6-all-trans-polyprenyl-1,4-benzoquinol. 2-Polyprenyl-6-methoxyphenol + Prephenate + Acceptor <=> 2-Methoxy-6-all-trans-polyprenyl-1,4-benzoquinol + Phenylpyruvate + CO2 + Reduced acceptor (R13440, EC 1.97.1.15). Catalysed by 2-(all-trans-polyprenyl)phenol 6-hydroxylase (prephenate) UbiU: IR04_08215; 2-(all-trans-polyprenyl)phenol 6-hydroxylase (prephenate) UbiV: IR04_08210.
7. 2-Methoxy-6-all-trans-polyprenyl-1,4-benzoquinol <=> 5-Methoxy-2-methyl-3-(all-trans-polyprenyl)benzene-1,4-diol. Reaction R09737 (ubiE), as in step 7 of module M00117.
8. 5-Methoxy-2-methyl-3-(all-trans-polyprenyl)benzene-1,4-diol <=> 3-Demethylubiquinol. 5-Methoxy-2-methyl-3-(all-trans-polyprenyl)benzene-1,4-diol + Prephenate + Acceptor <=> 3-Demethylubiquinol + Phenylpyruvate + CO2 + Reduced acceptor (R13441, EC 1.97.1.15). Catalysed by 2-(all-trans-polyprenyl)phenol 6-hydroxylase (prephenate) UbiU: IR04_08215; 2-(all-trans-polyprenyl)phenol 6-hydroxylase (prephenate) UbiV: IR04_08210.
9. 3-Demethylubiquinol <=> Ubiquinol. Reaction R12657 (IR04_11585), as in step 9 of module M00117.

## Shikimate pathway, phosphoenolpyruvate + erythrose-4P => chorismate (module M00022, complete in this genome)
1. Phosphoenolpyruvate + D-Erythrose 4-phosphate <=> 2-Dehydro-3-deoxy-D-arabino-heptonate 7-phosphate. Phosphoenolpyruvate + D-Erythrose 4-phosphate + H2O <=> 2-Dehydro-3-deoxy-D-arabino-heptonate 7-phosphate + Orthophosphate (R01826, EC 2.5.1.54). Catalysed by 3-deoxy-7-phosphoheptulonate synthase: IR04_04565, IR04_08890, IR04_12765.
2. 2-Dehydro-3-deoxy-D-arabino-heptonate 7-phosphate <=> 3-Dehydroquinate. 2-Dehydro-3-deoxy-D-arabino-heptonate 7-phosphate <=> 3-Dehydroquinate + Orthophosphate (R03083, EC 4.2.3.4). Catalysed by 3-dehydroquinate synthase: IR04_18220.
3. 3-Dehydroquinate <=> 3-Dehydroshikimate. 3-Dehydroquinate <=> 3-Dehydroshikimate + H2O (R03084, EC 4.2.1.10). Catalysed by 3-dehydroquinate dehydratase II: IR04_06380.
4. 3-Dehydroshikimate <=> Shikimate. Shikimate + NADP+ <=> 3-Dehydroshikimate + NADPH + H+ (R02413, EC 1.1.1.25). Catalysed by shikimate dehydrogenase: IR04_05190.
5. Shikimate <=> Shikimate 3-phosphate. ATP + Shikimate <=> ADP + Shikimate 3-phosphate (R02412, EC 2.7.1.71). Catalysed by shikimate kinase: aroK (IR04_18225).
6. Shikimate 3-phosphate <=> 5-O-(1-Carboxyvinyl)-3-phosphoshikimate. Phosphoenolpyruvate + Shikimate 3-phosphate <=> Orthophosphate + 5-O-(1-Carboxyvinyl)-3-phosphoshikimate (R03460, EC 2.5.1.19). Catalysed by 3-phosphoshikimate 1-carboxyvinyltransferase: IR04_13870.
7. 5-O-(1-Carboxyvinyl)-3-phosphoshikimate <=> Chorismate. 5-O-(1-Carboxyvinyl)-3-phosphoshikimate <=> Chorismate + Orthophosphate (R01714, EC 4.2.3.5). Catalysed by chorismate synthase: IR04_15705.

## Tryptophan biosynthesis, chorismate => tryptophan (module M00023, complete in this genome)
1. Chorismate <=> Anthranilate. Chorismate + Ammonia <=> Anthranilate + Pyruvate + H2O (R00985, EC 4.1.3.27). Catalysed by anthranilate synthase component I: IR04_11190; anthranilate synthase component II: IR04_11185. Alternatively: Chorismate + L-Glutamine <=> Anthranilate + Pyruvate + L-Glutamate (R00986, EC 4.1.3.27). Catalysed by anthranilate synthase component I: IR04_11190; anthranilate synthase component II: IR04_11185.
2. Anthranilate <=> N-(5-Phospho-D-ribosyl)anthranilate. N-(5-Phospho-D-ribosyl)anthranilate + Diphosphate <=> Anthranilate + 5-Phospho-alpha-D-ribose 1-diphosphate (R01073, EC 2.4.2.18). Catalysed by anthranilate phosphoribosyltransferase: IR04_11180.
3. N-(5-Phospho-D-ribosyl)anthranilate <=> 1-(2-Carboxyphenylamino)-1-deoxy-D-ribulose 5-phosphate (R03509, EC 5.3.1.24). Catalysed by indole-3-glycerol phosphate synthase / phosphoribosylanthranilate isomerase: IR04_11175.
4. 1-(2-Carboxyphenylamino)-1-deoxy-D-ribulose 5-phosphate <=> Indoleglycerol phosphate. 1-(2-Carboxyphenylamino)-1-deoxy-D-ribulose 5-phosphate <=> Indoleglycerol phosphate + CO2 + H2O (R03508, EC 4.1.1.48). Catalysed by indole-3-glycerol phosphate synthase / phosphoribosylanthranilate isomerase: IR04_11175.
5. Indoleglycerol phosphate <=> L-Tryptophan. L-Serine + Indoleglycerol phosphate <=> L-Tryptophan + D-Glyceraldehyde 3-phosphate + H2O (R02722, EC 4.2.1.20). Catalysed by tryptophan synthase alpha chain: IR04_11165; tryptophan synthase beta chain: IR04_11170.

## Glyoxylate cycle (module M00012, complete in this genome)
1. Acetyl-CoA + Oxaloacetate <=> Citrate. Citrate + CoA <=> Acetyl-CoA + H2O + Oxaloacetate (R00351, EC 2.3.3.1, 2.3.3.5). Catalysed by citrate synthase: gltA (IR04_15600); 2-methylcitrate synthase: IR04_11965.
2. Citrate <=> cis-Aconitate. Citrate <=> cis-Aconitate + H2O (R01325, EC 4.2.1.3). Catalysed by aconitate hydratase 2 / 2-methylisocitrate dehydratase: IR04_07970.
3. cis-Aconitate <=> Isocitrate. Isocitrate <=> cis-Aconitate + H2O (R01900, EC 4.2.1.3). Catalysed by aconitate hydratase 2 / 2-methylisocitrate dehydratase: IR04_07970.
4. Isocitrate <=> Glyoxylate. Isocitrate <=> Succinate + Glyoxylate (R00479, EC 4.1.3.1). Catalysed by isocitrate/methylisocitrate lyase: IR04_09085.
5. Acetyl-CoA + Glyoxylate <=> (S)-Malate. (S)-Malate + CoA <=> Acetyl-CoA + H2O + Glyoxylate (R00472, EC 2.3.3.9). Catalysed by malate synthase: IR04_09080.
6. (S)-Malate <=> Oxaloacetate. (S)-Malate + NAD+ <=> Oxaloacetate + NADH + H+ (R00342, EC 1.1.1.37). Catalysed by malate dehydrogenase: IR04_07130.

## Threonine biosynthesis, aspartate => homoserine => threonine (module M00018, complete in this genome)
1. L-Aspartate <=> 4-Phospho-L-aspartate. ATP + L-Aspartate <=> ADP + 4-Phospho-L-aspartate (R00480, EC 2.7.2.4). Catalysed by aspartate kinase: IR04_03585, IR04_06925, IR04_07675; bifunctional aspartokinase / homoserine dehydrogenase 1: thrA (IR04_16915); bifunctional aspartokinase / homoserine dehydrogenase 2: metL (IR04_18470).
2. 4-Phospho-L-aspartate <=> L-Aspartate 4-semialdehyde. L-Aspartate 4-semialdehyde + Orthophosphate + NADP+ <=> 4-Phospho-L-aspartate + NADPH + H+ (R02291, EC 1.2.1.11). Catalysed by aspartate-semialdehyde dehydrogenase: IR04_15315, IR04_15665.
3. L-Aspartate 4-semialdehyde <=> L-Homoserine. L-Homoserine + NAD+ <=> L-Aspartate 4-semialdehyde + NADH + H+ (R01773, EC 1.1.1.3). Catalysed by bifunctional aspartokinase / homoserine dehydrogenase 1: thrA; bifunctional aspartokinase / homoserine dehydrogenase 2: metL. Alternatively: L-Homoserine + NADP+ <=> L-Aspartate 4-semialdehyde + NADPH + H+ (R01775, EC 1.1.1.3). Catalysed by bifunctional aspartokinase / homoserine dehydrogenase 1: thrA; bifunctional aspartokinase / homoserine dehydrogenase 2: metL.
4. L-Homoserine <=> O-Phospho-L-homoserine. ATP + L-Homoserine <=> ADP + O-Phospho-L-homoserine (R01771, EC 2.7.1.39). Catalysed by homoserine kinase: IR04_16910.
5. O-Phospho-L-homoserine <=> L-Threonine. O-Phospho-L-homoserine + H2O <=> L-Threonine + Orthophosphate (R01466, EC 4.2.3.1). Catalysed by threonine synthase: IR04_16905.

## Leucine biosynthesis, 2-oxoisovalerate => 2-oxoisocaproate (module M00432, complete in this genome)
1. 3-Methyl-2-oxobutanoic acid + Acetyl-CoA <=> alpha-Isopropylmalate. alpha-Isopropylmalate + CoA <=> Acetyl-CoA + 3-Methyl-2-oxobutanoic acid + H2O (R01213, EC 2.3.3.13). Catalysed by 2-isopropylmalate synthase: IR04_17525.
2. alpha-Isopropylmalate <=> (2R,3S)-3-Isopropylmalate. alpha-Isopropylmalate <=> 2-Isopropylmaleate + H2O (R03968, EC 4.2.1.33). Catalysed by 3-isopropylmalate/(R)-2-methylmalate dehydratase large subunit: IR04_17535; 3-isopropylmalate/(R)-2-methylmalate dehydratase small subunit: leuD (IR04_17540). Then: (2R,3S)-3-Isopropylmalate <=> 2-Isopropylmaleate + H2O (R04001, EC 4.2.1.33). Catalysed by 3-isopropylmalate/(R)-2-methylmalate dehydratase large subunit: IR04_17535; 3-isopropylmalate/(R)-2-methylmalate dehydratase small subunit: leuD.
3. (2R,3S)-3-Isopropylmalate => 4-Methyl-2-oxopentanoate. (2R,3S)-3-Isopropylmalate + NAD+ <=> (2S)-2-Isopropyl-3-oxosuccinate + NADH + H+ (R04426, EC 1.1.1.85). Catalysed by 3-isopropylmalate dehydrogenase: IR04_17530. Then: 4-Methyl-2-oxopentanoate + CO2 <=> (2S)-2-Isopropyl-3-oxosuccinate (R01652). Non-enzymatic.

## Phenylalanine biosynthesis, chorismate => phenylpyruvate => phenylalanine (module M00024, complete in this genome)
1. Chorismate <=> Prephenate (R01715, EC 5.4.99.5). Catalysed by chorismate mutase / prephenate dehydratase: pheA (IR04_08935); chorismate mutase / prephenate dehydrogenase: tyrA (IR04_08895).
2. Prephenate <=> Phenylpyruvate. Prephenate <=> Phenylpyruvate + H2O + CO2 (R01373, EC 4.2.1.51). Catalysed by chorismate mutase / prephenate dehydratase: pheA.
3. Phenylpyruvate <=> L-Phenylalanine. L-Phenylalanine + 2-Oxoglutarate <=> Phenylpyruvate + L-Glutamate (R00694, EC 2.6.1.1, 2.6.1.57, 2.6.1.9). Catalysed by aspartate aminotransferase: IR04_02125; histidinol-phosphate aminotransferase: IR04_10995; aromatic-amino-acid transaminase: IR04_11760.

## Cysteine biosynthesis, serine => cysteine (module M00021, complete in this genome)
1. L-Serine <=> O-Acetyl-L-serine. L-Serine + Acetyl-CoA <=> O-Acetyl-L-serine + CoA (R00586, EC 2.3.1.30). Catalysed by serine O-acetyltransferase: IR04_09955, IR04_09975, cysE (IR04_18315).
2. O-Acetyl-L-serine + Hydrogen sulfide <=> L-Cysteine. O-Acetyl-L-serine + Hydrogen sulfide <=> L-Cysteine + Acetate (R00897, EC 2.5.1.47). Catalysed by cysteine synthase: IR04_10180, IR04_10645.
